One subsystem of blankName (saracardoso/Metabolic_Models), a genome-scale metabolic model of Homo sapiens: 40 reactions and 81 genes.

1. MAR03905, EC 1.1.1.1, 1.1.1.71
   ethanol + NAD+ → acetaldehyde + H+ + NADH  (cytosol)
   Genes: ADHFE1 or ADH6 or PTGR3 or ADH1A or ADH7 or ADH1B or ADH5 or ADH4 or ADH1C
   Evidence: PMID 10868354, 12491384, 12818203, 14674758, 15289102, 15299346, 15327949, 15682493, 15713978
   Rhea 25291, 25290; KEGG R00754; MetaNetX MNXR95725 Closed in the default model.

2. MAR04283, EC 1.2.1.5
   acetaldehyde + H2O + NADP+ → acetate + 2 H+ + NADPH  (cytosol)
   Genes: ALDH3B1 or ALDH3A1 or ALDH3B2 or ALDH1A3
   Evidence: PMID 16411662, 2060039, 7779080, 8155713, 8605195, 9228057
   Rhea 25299, 25298; KEGG R00711; MetaNetX MNXR95750 Closed in the default model.

3. MAR04097, EC 6.2.1.1
   acetate + ATP + CoA → acetyl-CoA + AMP + PPi  (cytosol)
   Genes: ACSS2
   Evidence: PMID 10843999, 11150295, 2884217, 4737256, 5995
   Rhea 23177, 23176; KEGG R00235; MetaNetX MNXR95413 Closed in the default model.

4. MAR04133, EC 6.2.1.1
   acetate + ATP + H+ → acetyl adenylate + PPi  (cytosol)
   Genes: ACSS2
   Evidence: PMID 10843999, 14086739, 238571, 2901103
   KEGG R00316; MetaNetX MNXR105307 Closed in the default model.

5. MAR04108, EC 6.2.1.1
   acetyl adenylate + CoA → acetyl-CoA + AMP + H+  (cytosol)
   Genes: ACSS2
   Evidence: PMID 10843999, 14086739, 238571, 2901103
   KEGG R00236; MetaNetX MNXR105304 Closed in the default model.

6. MAR03907, EC 1.1.1.2
   ethanol + NADP+ → acetaldehyde + H+ + NADPH  (cytosol)
   Genes: AKR1A1
   KEGG R00746; MetaNetX MNXR95726

7. MAR04137, EC 1.2.4.1, 2.3.1.12, 1.8.1.4, 1.2.1.51
   CoA + NAD+ + pyruvate → acetyl-CoA + CO2 + NADH  (mitochondria)
   Genes: DLD and PDHX and (PDHA1 or PDHA2) and DLAT and PDHB
   Evidence: PMID 11079566, 2643922, 8548923, 2249846
   Rhea 28043, 28042; KEGG R00209; MetaNetX MNXR102425

8. MAR04281, EC 1.1.1.27
   H+ + NADH + pyruvate ⇌ L-lactate + NAD+  (peroxisome)
   Genes: LDHB or LDHA or UEVLD or LDHC or LDHAL6A or LDHAL6B
   Evidence: PMID 12042361, 17045662, 7449128, 9927705
   KEGG R00703; MetaNetX MNXR101040

9. MAR08357, EC 1.2.1.3
   acetaldehyde + H2O + NAD+ → acetate + 2 H+ + NADH  (mitochondria)
   Genes: ALDH3A2 or ALDH2 or ALDH1B1 or ALDH9A1 or ALDH7A1
   Rhea 25295, 25294; KEGG R00710; MetaNetX MNXR106570, MNXR95749 Closed in the default model.

10. MAR04099, EC 6.2.1.1
   acetate + ATP + CoA → acetyl-CoA + AMP + PPi  (mitochondria)
   Genes: ACSS3 or ACSS1
   Evidence: PMID 10843999, 11150295, 2884217, 4737256, 5995
   Rhea 23177, 23176; KEGG R00235; MetaNetX MNXR95413 Closed in the default model.

11. MAR04360, EC 1.2.1.49
   H2O + methylglyoxal + NADP+ → 2 H+ + NADPH + pyruvate  (cytosol)
   Genes: PTGR3
   Evidence: PMID 20958, 4383524, 4391087, 6014, 7107625, 7107626, 7144586, 7763257, 7993370
   KEGG R00205; MetaNetX MNXR95787 Closed in the default model.

12. MAR04388, EC 1.1.1.27
   H+ + NADH + pyruvate → L-lactate + NAD+  (cytosol)
   Genes: LDHB or LDHA or UEVLD or LDHC or LDHAL6A or LDHAL6B
   Evidence: PMID 12042361, 17045662, 7449128, 9927705
   KEGG R00703; MetaNetX MNXR101040 Closed in the default model.

13. MAR04363, EC 4.2.1.11
   2-phospho-D-glycerate ⇌ H2O + PEP  (cytosol)
   Genes: ENO1 or ENO3 or ENO2
   Evidence: PMID 3536714, 7357031
   KEGG R00658; MetaNetX MNXR97932

14. MAR04358, EC 2.7.1.40
   ADP + H+ + PEP → ATP + pyruvate  (cytosol)
   Genes: PKM or TMEM54 or PKLR or HCN3
   Evidence: PMID 1009117, 7154942
   Rhea 18159, 18157; KEGG R00200; MetaNetX MNXR103371 Closed in the default model.

15. MAR04365, EC 5.4.2.11
   2-phospho-D-glycerate ⇌ 3-phospho-D-glycerate  (cytosol)
   Genes: PGAM2 or PGAM1 or BPGM or PGAM4
   Evidence: PMID 2840859, 6322090, 9688259
   KEGG R01518; MetaNetX MNXR102547

16. MAR04368, EC 2.7.2.3
   1,3-bisphospho-D-glycerate + ADP ⇌ 3-phospho-D-glycerate + ATP  (cytosol)
   Genes: CRISP3 or PGK1 or MIA3 or PGK2
   Evidence: PMID 367367, 4203909
   KEGG R01512; MetaNetX MNXR102538

17. MAR04370, EC 3.6.1.7
   1,3-bisphospho-D-glycerate + H2O → 3-phospho-D-glycerate + H+ + Pi  (cytosol)
   Genes: ACYP1 or ACYP2
   KEGG R01515; MetaNetX MNXR95410 Closed in the default model.

18. MAR04371, EC 5.4.2.1, 5.4.2.4
   1,3-bisphospho-D-glycerate → 2,3-bisphospho-D-glycerate + H+  (cytosol)
   Genes: PGAM2 or PGAM1 or BPGM or PGAM4
   KEGG R01662; MetaNetX MNXR107112

19. MAR04372, EC 3.1.3.13
   2,3-bisphospho-D-glycerate + H2O → 3-phospho-D-glycerate + Pi  (cytosol)
   Genes: BPGM
   KEGG R01516; MetaNetX MNXR107035

20. MAR04373, EC 1.2.1.12
   1,3-bisphospho-D-glycerate + H+ + NADH ⇌ GAP + NAD+ + Pi  (cytosol)
   Genes: GAPDHS or GAPDH
   Evidence: PMID 12027953, 14993695, 3370218, 7144574
   KEGG R01061; MetaNetX MNXR100040

21. MAR04375, EC 4.1.2.13
   DHAP + GAP ⇌ fructose-1,6-bisphosphate  (cytosol)
   Genes: ALDOC or ALDOB or ALDOA or LOC112694756
   Evidence: PMID 10641038, 10797566, 12417303, 12676688, 1392515, 2752067
   KEGG R01068; MetaNetX MNXR99459

22. MAR04377, EC 3.1.3.11
   fructose-1,6-bisphosphate + H2O → fructose-6-phosphate + Pi  (cytosol)
   Genes: FBP2 or FBP1
   Evidence: PMID 15295071, 214743, 3032541
   KEGG R00762; MetaNetX MNXR106670, MNXR99465 Closed in the default model.

23. MAR04379, EC 2.7.1.11
   ATP + fructose-6-phosphate → ADP + fructose-1,6-bisphosphate + H+  (cytosol)
   Genes: PFKP or PFKL or PFKM
   Evidence: PMID 12049998, 5667967
   KEGG R00756; MetaNetX MNXR102507, MNXR106666 Closed in the default model.

24. MAR04301, EC 2.7.1.11
   fructose-6-phosphate + UTP → fructose-1,6-bisphosphate + H+ + UDP  (cytosol)
   Genes: PFKP or PFKL or PFKM or CFAP410
   Evidence: PMID 11945275, 4276999
   KEGG R00769; MetaNetX MNXR105312, MNXR106676 Closed in the default model.

25. MAR04381, EC 5.3.1.9
   fructose-6-phosphate ⇌ glucose-6-phosphate  (cytosol)
   Genes: GPI
   Evidence: PMID 2272676, 2843500
   KEGG R00771; MetaNetX MNXR102535, MNXR106678

26. MAR07748, EC 5.3.1.9
   beta-D-glucose-6-phosphate ⇌ glucose-6-phosphate  (cytosol)
   Genes: GPI
   KEGG R02739; MetaNetX MNXR99911

27. MAR07749, EC 5.3.1.9
   beta-D-glucose-6-phosphate ⇌ fructose-6-phosphate  (cytosol)
   Genes: GPI
   KEGG R03321; MetaNetX MNXR99910

28. MAR04391, EC 5.3.1.1
   DHAP ⇌ GAP  (cytosol)
   Genes: TPI1
   Evidence: PMID 1168838, 15262334, 15522269, 1959537, 2339591
   KEGG R01015; MetaNetX MNXR104918

29. MAR04396, EC 5.4.2.2, 5.4.2.5, 5.4.2.6, 5.2.2.2
   glucose-1-phosphate → glucose-6-phosphate  (cytosol)
   Genes: PGM1 or PGM5 or PGM2
   Evidence: PMID 600270
   KEGG R08639; MetaNetX MNXR102528, MNXR102548 Closed in the default model.

30. MAR04521, EC 3.1.3.9
   glucose-6-phosphate + H2O → glucose + Pi  (endoplasmic reticulum)
   Genes: G6PC1 or G6PC3 or G6PC2
   Evidence: PMID 12101013, 12485600, 1662952, 6291517, 6321405, 6935637
   KEGG R00303; MetaNetX MNXR99912

31. MAR06410, EC 1.2.4.1
   H+ + lipoamide + pyruvate → CO2 + S-acetyldihydrolipoamide  (mitochondria)
   Genes: (PDHA1 and PDHB) or (PDHA2 and PDHB)
   Evidence: PMID 18032470, 2323578, 2748588
   KEGG R01699; MetaNetX MNXR102427, MNXR107129

32. MAR06412, EC 2.3.1.12
   CoA + S-acetyldihydrolipoamide → acetyl-CoA + dihydrolipoamide  (mitochondria)
   Genes: (DLD and PDHA1 and DLAT and PDHB) or (DLD and DLAT and PDHA2 and PDHB)
   Evidence: PMID 12108679, 14741190
   KEGG R02569; MetaNetX MNXR102430, MNXR107584

33. MAR07745, EC 5.1.3.3
   beta-D-glucose ⇌ glucose  (cytosol)
   Genes: GALM
   KEGG R01602; MetaNetX MNXR107082

34. MAR04394, EC 2.7.1.1, 2.7.1.2, 2.7.1.147
   ATP + glucose → ADP + glucose-6-phosphate + H+  (cytosol)
   Genes: GCK or HKDC1 or HK1 or ADPGK or HK2 or HK3
   Evidence: PMID 16906315, 7061426, 7150652, 8717435
   KEGG R00299; MetaNetX MNXR100612 Closed in the default model.

35. MAR07746, EC 2.7.1.1, 2.7.1.2
   ATP + beta-D-glucose → ADP + beta-D-glucose-6-phosphate + H+  (cytosol)
   Genes: GCK or HKDC1 or HK1 or HK2 or HK3
   KEGG R01600; MetaNetX MNXR107081 Closed in the default model.

36. MAR07747, EC 2.7.1.147
   ADP + beta-D-glucose → AMP + beta-D-glucose-6-phosphate + H+  (cytosol)
   Genes: ADPGK
   KEGG R09086; MetaNetX MNXR112530

37. MAR08360, EC 1.11.1.6
   ethanol + H2O2 → acetaldehyde + 2 H2O  (peroxisome)
   Genes: CAT
   MetaNetX MNXR96461

38. MAR08757
   ethanol + H+ + NADPH + O2 → acetaldehyde + 2 H2O + NADP+  (cytosol)
   Genes: CYP2E1
   MetaNetX MNXR97980 Closed in the default model.

39. Glycerol-3-Phosphate Dehydrogenase (FAD), Mitochondrial, EC 1.1.99.5
   FAD [mitochondria] + sn-glycerol-3-phosphate [cytosol] → DHAP [cytosol] + FADH2 [mitochondria]
   Genes: GPD2
   Evidence: PMID 11385633, 8549872
   MetaNetX MNXR99878 Closed in the default model.

40. MAR04355, EC 4.1.2.13
   DHAP + erythrose-4-phosphate → sedoheptulose-1,7-bisphosphate  (cytosol)
   Genes: ALDOC or ALDOB or ALDOA or LOC112694756
   Evidence: PMID 10214945, 2198022, 4052378, 4084320, 6952783
   KEGG R01829; MetaNetX MNXR105337, MNXR99461

Genes: ADHFE1, ADH6, PTGR3, ADH1A, ADH7, ADH1B, ADH5, ADH4, ADH1C, AKR1A1, ACSS2, ACSS3, ACSS1, DLD, PDHX, PDHA1, PDHA2, DLAT, PDHB, LDHB, LDHA, UEVLD, LDHC, LDHAL6A, LDHAL6B, ALDH3B1, ALDH3A1, ALDH3B2, ALDH1A3, ALDH3A2, ALDH2, ALDH1B1, ALDH9A1, ALDH7A1, PFKP, PFKL, PFKM, CFAP410, ALDOC, ALDOB, ALDOA, LOC112694756, PKM, TMEM54, PKLR, HCN3, ENO1, ENO3, ENO2, PGAM2, PGAM1, BPGM, PGAM4, CRISP3, PGK1, MIA3, PGK2, ACYP1, ACYP2, GAPDHS, GAPDH, FBP2, FBP1, GPI, TPI1, GCK, HKDC1, HK1, ADPGK, HK2, HK3, PGM1, PGM5, PGM2, G6PC1, G6PC3, G6PC2, GALM, CAT, CYP2E1, GPD2

Subsystem: Glycolysis / Gluconeogenesis